Cardiolipin Biosynthesis CL(22:6(4Z,7Z,10Z,13Z,16Z,19Z)/20:4(5Z,8Z,11Z,14Z)/20:3(11Z,14Z,17Z)/20:4(5Z,8Z,11Z,14Z)) (SMP0251318)

Organism: Homo sapiens
Category: Metabolite Pathway / Metabolic

Reactions among these elements
1. Dihydroxyacetone phosphate + NADH => Glycerol 3-phosphate + NAD; enzyme: Glycerol-3-phosphate dehydrogenase [NAD(+)], cytoplasmic (GPD1)
2. Docosahexaenoyl-CoA + Glycerol 3-phosphate => Coenzyme A + LysoPA(22:6(4Z,7Z,10Z,13Z,16Z,19Z)/0:0); enzyme: Glycerol-3-phosphate acyltransferase (GPAM)
3. LysoPA(22:6(4Z,7Z,10Z,13Z,16Z,19Z)/0:0) + Arachidonyl-CoA => PA(22:6(4Z,7Z,10Z,13Z,16Z,19Z)/20:4(5Z,8Z,11Z,14Z)) + Coenzyme A; enzyme: 1-Acyl-sn-glycerol-3-phosphate acyltransferase epsilon (AGPAT5)
4. Cytidine triphosphate + PA(22:6(4Z,7Z,10Z,13Z,16Z,19Z)/20:4(5Z,8Z,11Z,14Z)) => Pyrophosphate + CDP-DG(22:6(4Z,7Z,10Z,13Z,16Z,19Z)/20:4(5Z,8Z,11Z,14Z)); enzyme: Phosphatidate cytidylyltransferase 2 (CDS2)
5. CDP-DG(22:6(4Z,7Z,10Z,13Z,16Z,19Z)/20:4(5Z,8Z,11Z,14Z)) + Glycerol 3-phosphate => PGP(22:6(4Z,7Z,10Z,13Z,16Z,19Z)/20:4(5Z,8Z,11Z,14Z)) + Cytidine monophosphate; enzyme: CDP-diacylglycerol--glycerol-3-phosphate 3-phosphatidyltransferase, mitochondrial (PGS1)

Proteins
Glycerol-3-phosphate dehydrogenase [NAD(+)], cytoplasmic (GPD1, P21695); 1-Acyl-sn-glycerol-3-phosphate acyltransferase epsilon (AGPAT5, Q9NUQ2); Phosphatidate cytidylyltransferase 2 (CDS2, O95674); CDP-diacylglycerol--glycerol-3-phosphate 3-phosphatidyltransferase, mitochondrial (PGS1, Q32NB8); Phosphatidylglycerophosphatase and protein-tyrosine phosphatase 1 (PTPMT1, Q8WUK0); Cardiolipin synthase (CRLS1, Q9UJA2); Glycerol-3-phosphate acyltransferase

Genes in the diagram
GPAM

Metabolites
Arachidonyl-CoA; CDP-DG(22:6(4Z,7Z,10Z,13Z,16Z,19Z)/20:4(5Z,8Z,11Z,14Z)); Coenzyme A; Cytidine monophosphate; Cytidine triphosphate; Dihydroxyacetone phosphate; Docosahexaenoyl-CoA; Glycerol 3-phosphate; Hydrogen Ion; LysoPA(22:6(4Z,7Z,10Z,13Z,16Z,19Z)/0:0); NAD; NADH; PA(22:6(4Z,7Z,10Z,13Z,16Z,19Z)/20:4(5Z,8Z,11Z,14Z)); PG(16:0/16:0); PGP(22:6(4Z,7Z,10Z,13Z,16Z,19Z)/20:4(5Z,8Z,11Z,14Z)); Phosphate; Pyrophosphate; Water

Summary
Cardiolipin (CL) is an important component of the inner mitochondrial membrane where it constitutes about 20% of the total lipid composition. It is essential for the optimal function of numerous enzymes that are involved in mitochondrial energy metabolism (Wikipedia). Cardiolipin biosynthesis occurs mainly in the mitochondria, but there also exists an alternative synthesis route for CDP-diacylglycerol that takes place in the endoplasmic reticulum. This second route may supplement this pathway. All membrane-localized enzymes are coloured dark green in the image. First, dihydroxyacetone phosphate (or glycerone phosphate) from glycolysis is used by the cytosolic enzyme glycerol-3-phosphate dehydrogenase [NAD(+)] to synthesize sn-glycerol 3-phosphate. Second, the mitochondrial outer membrane enzyme glycerol-3-phosphate acyltransferase esterifies an acyl-group to the sn-1 position of sn-glycerol 3-phosphate to form 1-acyl-sn-glycerol 3-phosphate (lysophosphatidic acid or LPA). Third, the enzyme 1-acyl-sn-glycerol-3-phosphate acyltransferase converts LPA into phosphatidic acid (PA or 1,2-diacyl-sn-glycerol 3-phosphate) by esterifying an acyl-group to the sn-2 position of the glycerol backbone. PA is then transferred to the inner mitochondrial membrane to continue cardiolipin synthesis. Fourth, magnesium-dependent phosphatidate cytidylyltransferase catalyzes the conversion of PA into CDP-diacylglycerol. Fifth, CDP-diacylglycerol--glycerol-3-phosphate 3-phosphatidyltransferase synthesizes phosphatidylglycerophosphate (PGP). Sixth, phosphatidylglycerophosphatase and protein-tyrosine phosphatase dephosphorylates PGP to form phosphatidylglycerol (PG). Last, cardiolipin synthase catalyzes the synthesis of cardiolipin by transferring a phosphatidyl group from a second CDP-diacylglycerol to PG. It requires a divalent metal cation cofactor.

References
PMID 16678169, PMID 21173190, PMID 22409430, PMID 18238778, PMID 16460752, PMID 24549054, PMID 7772607, PMID 14702039, PMID 17974005